Thiamine metabolism in an organism or community that the file does not name
Subsystem of SRR9275428.asm1 (Gibbons-Lab/2021_microbiome_course_data), a genome-scale metabolic model of an organism or community that the file does not name. It holds 4 reactions and 2 genes.
The model file names no subsystems; reactions are grouped by the subsystem or pathway that their identifiers have in BiGG, VMH, KEGG or MetaCyc, so a group may be only a fragment of its pathway.

1. 4 amino 5 hydroxymethyl 2 methylpyrimidine synthetase (AHMMPS)
   5-amino-1-(5-phospho-D-ribosyl)imidazole + 2 H+ -> 4-Amino-5-hydroxymethyl-2-methylpyrimidine + Glycolaldehyde + Phosphate  (cytosol)
   Genes: k141_13_14

2. Thiamin phosphatase (THMP), EC 3.1.3.2
   H2O + Thiamin monophosphate -> Phosphate + Thiamin  (cytosol)

3. Thiaminase (TMN), EC 3.5.99.2
   H2O + Thiamin -> 4-Amino-5-hydroxymethyl-2-methylpyrimidine + 4-Methyl-5-(2-hydroxyethyl)-thiazole + H+  (cytosol)

4. Thiazole synthesis from xylulose (THZSN_1)
   L-Cysteine + 1-deoxy-D-xylulose + Oxidized ferredoxin + L-Tyrosine -> 4-Hydroxy-benzyl alcohol + 4-Methyl-5-(2-hydroxyethyl)-thiazole + CO2 + Reduced ferredoxin + H2O + 2 H+ + Ammonium + Pyruvate  (cytosol)
   Genes: k141_36_97

Genes: k141_13_14, k141_36_97